Amino Acid Metabolism in an organism or community that the file does not name
Subsystem of lane821s003037_bin.1.p (franciscozorrilla/soil_auxo), a genome-scale metabolic model of an organism or community that the file does not name. It holds 15 reactions and 4 genes.
The model file names no subsystems; reactions are grouped by the subsystem or pathway that their identifiers have in BiGG, VMH, KEGG or MetaCyc, so a group may be only a fragment of its pathway.

1. Aminopeptidase (AMPEP1)
   Gly asn L + H2O <=> L-Asparagine + Glycine  (cytosol)

2. Aminopeptidase (AMPEP10)
   Gly asp L + H2O <=> L-Aspartate + Glycine  (cytosol)

3. Aminopeptidase (AMPEP13)
   Ala L asp L + H2O <=> L-Alanine + L-Aspartate  (cytosol)

4. L-alanine dehydrogenase (ALAD_L), EC 1.4.1.1
   L-Alanine + H2O + NAD+ => H+ + NADH + Ammonium + Pyruvate  (cytosol)
   Genes: NODE_17_length_179108_cov_543_842731_127
   Rhea 18405, 18406; KEGG R00396; MetaNetX MNXR95687

5. Aminopeptidase (AMPEP14)
   H2O + H+ + Met L ala L C8H16N2O3S <=> L-Alanine + L-Methionine  (cytosol)

6. Aminopeptidase (AMPEP5)
   Ala L glu L + H2O <=> L-Alanine + L-Glutamate  (cytosol)

7. Aminopeptidase (AMPEP8)
   Gly glu L + H2O <=> L-Glutamate + Glycine  (cytosol)

8. Aminopeptidase (AMPEP11)
   Gly pro L C7H12N2O3 + H2O => Glycine + H+ + L-Proline  (cytosol)

9. Carboxyspermidine dehydrogenase (CSPMDDH), EC 1.5.1.43
   L-Aspartate 4-semialdehyde + H+ + NADPH + Putrescine => Carboxyspermidine + H2O + NADP+  (cytosol)
   Genes: NODE_1_length_1559792_cov_424_645268_1214
   Rhea 34111, 34112; KEGG R09079; MetaNetX MNXR96936

10. Carboxynorspermidine decarboxylase (CSPMDDC), EC 4.1.1.96
   Carboxyspermidine + H+ => CO2 + Spermidine  (cytosol)
   Genes: NODE_1_length_1559792_cov_424_645268_1215
   Rhea 34095, 34096; KEGG R09081; MetaNetX MNXR96935

11. Homocitrate synthase (HCITS)
   Acetyl-CoA + 2-Oxoglutarate + H2O + 2 H+ => CoA + 2 Hydroxybutane 1 2 4 tricarboxylate C7H7O7  (cytosol)
   Genes: NODE_4_length_526974_cov_500_803045_168
   MetaNetX MNXR100572

12. Ornithine carbamoyltransferase (OCBT_2)
   Carbamoyl phosphate + Ornithine <=> L-Citrulline + H+ + Phosphate  (cytosol)

13. 3-phosphoshikimate 1-carboxyvinyltransferase (PSCVT_1)
   Phosphoenolpyruvate + Shikimate 5-phosphate <=> 5-O-(1-Carboxyvinyl)-3-phosphoshikimate + Phosphate  (cytosol)

14. Phospho-threonine phosphatase (PTHRP)
   H2O + L-Threonine O-3-phosphate <=> Phosphate + L-Threonine  (cytosol)

15. Phenylpyruvate oxidation chemical (PHPYROX)
   O2 + Phenylpyruvate => Benzaldehyde + H+ + Oxalate  (cytosol)

Genes: NODE_17_length_179108_cov_543_842731_127, NODE_1_length_1559792_cov_424_645268_1215, NODE_1_length_1559792_cov_424_645268_1214, NODE_4_length_526974_cov_500_803045_168